S76_minglc_871_04-11-2021 (andreas-wagner-uzh/community-assembly-2022): Pentose phosphate pathway
Organism: an organism or community that the file does not name
6 reactions.
The model file names no subsystems; reactions are grouped by the subsystem or pathway that their identifiers have in BiGG, VMH, KEGG or MetaCyc, so a group may be only a fragment of its pathway.

1. beta-D-Glucose:NADP+ 1-oxoreductase (R01521)
   NADP + beta-D-Glucose <-> NADPH + H+ + Gluconolactone  (cytosol)

2. D-glucose:NADP+ 1-oxidoreductase (R07147)
   NADP + D-Glucose <-> NADPH + H+ + Gluconolactone  (cytosol)

3. Sedoheptulose-7-phosphate:D-glyceraldehyde-3-phosphate (R01641)
   Glyceraldehyde3-phosphate + s7p -> ribose-5-phosphate + D-Xylulose5-phosphate  (cytosol)

4. D-Ribose 1,5-phosphomutase (R01057)
   ribose-5-phosphate -> Ribose 1-phosphate  (cytosol)

5. D-arabino-3-Hexulose 6-phosphate formaldehyde-lyase (R05338)
   Formaldehyde + ru5p-D -> D-arabino-6-Phospho-hex-3-ulose  (cytosol)

6. D-gluconate:NADP+ oxidoreductase (R01739)
   NADP + glcn <-> NADPH + H+ + 2dhguln  (cytosol)